One subsystem of m9-EX_ac_e3.33Context_Model (extrevaro/e-merlin), a genome-scale metabolic model of Escherichia coli str. K-12 substr. MG1655: 31 reactions and 35 genes.
The model file names no subsystems; reactions are grouped by the subsystem or pathway that their identifiers have in BiGG, VMH, KEGG or MetaCyc, so a group may be only a fragment of its pathway.

reaction | equation | compartment | EC | gene rule | PMID
Aminobutyraldehyde dehydrogenase | 4-Aminobutanal + H2O + NAD+ → 4-Aminobutanoate + 2 H+ + NADH | cytosol | 1.2.1.-, 1.2.1.19, 1.2.1.3 | patD [b1444] | -
4-aminobutyrate transaminase | 4-Aminobutanoate + 2-Oxoglutarate → L-Glutamate + Succinic semialdehyde | cytosol | 2.6.1.19 | puuE [b1302] or gabT [b2662] | -
N-acetylglutamate synthase | Acetyl-CoA + L-Glutamate → N-Acetyl-L-glutamate + CoA + H+ | cytosol | 2.3.1.1 | argA [b2818] | -
Acetylglutamate kinase | N-Acetyl-L-glutamate + ATP C10H12N5O13P3 → N-Acetyl-L-glutamyl 5-phosphate + ADP C10H12N5O10P2 | cytosol | 2.7.2.8 | argB [b3959] | -
N-acetyl-g-glutamyl-phosphate reductase | N-Acetyl-L-glutamate 5-semialdehyde + NADP+ + Phosphate ⇌ N-Acetyl-L-glutamyl 5-phosphate + H+ + NADPH | cytosol | 1.2.1.38 | argC [b3958] | -
Acetylornithine transaminase | N2-Acetyl-L-ornithine + 2-Oxoglutarate ⇌ N-Acetyl-L-glutamate 5-semialdehyde + L-Glutamate | cytosol | 2.6.1.11 | astC [b1748] or argD [b3359] | -
Glutamate 5-kinase | ATP C10H12N5O13P3 + L-Glutamate → ADP C10H12N5O10P2 + L-Glutamate 5-phosphate | cytosol | 2.7.2.11 | proB [b0242] | -
Glutamate-5-semialdehyde dehydrogenase | L-Glutamate 5-phosphate + H+ + NADPH → L-Glutamate 5-semialdehyde + NADP+ + Phosphate | cytosol | 1.2.1.41 | proA [b0243] | -
L-glutamate 5-semialdehyde dehydratase (spontaneous) | L-Glutamate 5-semialdehyde → 1-Pyrroline-5-carboxylate + H2O + H+ | cytosol | - | none (spontaneous) | -
1-pyrroline-5-carboxylate dehydrogenase | 1-Pyrroline-5-carboxylate + 2 H2O + NAD+ → L-Glutamate + H+ + NADH | cytosol | 1.2.1.88, 1.5.1.12 | putA [b1014] | -
Pyrroline-5-carboxylate reductase | 1-Pyrroline-5-carboxylate + 2 H+ + NADPH → NADP+ + L-Proline | cytosol | 1.5.1.2 | proC [b0386] | -
Proline dehydrogenase | FAD + L-Proline → 1-Pyrroline-5-carboxylate + FADH2 + H+ | cytosol | 1.5.-.-, 1.5.99.8 | putA [b1014] | -
Gamma-hydroxybutyrate dehydrogenase (NADH) | H+ + NADH + Succinic semialdehyde ⇌ Gamma-hydroxybutyrate + NAD+ | cytosol | 1.1.1.61 | yihU [b3882] | -
Succinate-semialdehyde dehydrogenase (NADP) | H2O + NADP+ + Succinic semialdehyde → 2 H+ + NADPH + Succinate | cytosol | 1.2.1.16, 1.2.1.79 | sad [b1525] or gabD [b2661] | -
Acetylornithine deacetylase | N2-Acetyl-L-ornithine + H2O → Acetate + Ornithine | cytosol | 3.5.1.14, 3.5.1.16 | argE [b3957] | -
Ornithine Decarboxylase | H+ + Ornithine → CO2 + Putrescine | cytosol | 4.1.1.17 | speF [b0693] or speC [b2965] | -
Spermidine synthase | S-Adenosylmethioninamine + Putrescine → 5-Methylthioadenosine + H+ + Spermidine | cytosol | 2.5.1.16 | speE [b0121] | -
Methylthioadenosine nucleosidase | 5-Methylthioadenosine + H2O → 5-Methylthio-D-ribose + Adenine | cytosol | 3.2.2.16, 3.2.2.9 | mtn [b0159] | -
Spermidine acetyltransferase | Acetyl-CoA + Spermidine → N1-Acetylspermidine + CoA + H+ | cytosol | 2.3.1.57 | speG [b1584] | -
Spermidine acetyltransferase (N8) | Acetyl-CoA + Spermidine → CoA + H+ + N8-Acetylspermidine | cytosol | 2.3.1.57, 2.6.1.29 | speG [b1584] | -
Ornithine carbamoyltransferase | Carbamoyl phosphate + Ornithine ⇌ L-Citrulline + H+ + Phosphate | cytosol | 2.1.3.3 | argF [b0273] or argI [b4254] | -
Argininosuccinate synthase | L-Aspartate + ATP C10H12N5O13P3 + L-Citrulline → AMP C10H12N5O7P + N(omega)-(L-Arginino)succinate + H+ + Diphosphate | cytosol | 6.3.4.5 | argG [b3172] | -
Argininosuccinate lyase | N(omega)-(L-Arginino)succinate ⇌ L-Arginine + Fumarate | cytosol | 4.3.2.1 | argH [b3960] | -
Arginine succinyltransferase | L-Arginine + Succinyl-CoA → CoA + H+ + N2-Succinyl-L-arginine | cytosol | 2.3.1.109 | astA [b1747] | -
Succinylarginine dihydrolase | 2 H2O + 2 H+ + N2-Succinyl-L-arginine → CO2 + 2 Ammonium + N2-Succinyl-L-ornithine | cytosol | 3.5.3.23 | astB [b1745] | -
Succinylornithine transaminase | 2-Oxoglutarate + N2-Succinyl-L-ornithine → L-Glutamate + N2-Succinyl-L-glutamate 5-semialdehyde | cytosol | 2.6.1.81 | astC [b1748] | -
Succinylglutamic semialdehyde dehydrogenase | H2O + NAD+ + N2-Succinyl-L-glutamate 5-semialdehyde → 2 H+ + NADH + N2-Succinyl-L-glutamate | cytosol | 1.2.1.71 | astD [b1746] | -
Succinylglutamate desuccinylase | H2O + N2-Succinyl-L-glutamate → L-Glutamate + Succinate | cytosol | 3.5.1.96 | astE [b1744] | -
Arginine decarboxylase | L-Arginine + H+ → Agmatine + CO2 | cytosol | 4.1.1.19 | adiA [b4117] | -
Adenosylmethionine decarboxylase | S-Adenosyl-L-methionine + H+ → S-Adenosylmethioninamine + CO2 | cytosol | 4.1.1.50 | speD [b0120] | -
Aminopeptidase (pro-gly) | H2O + L-Prolinylglycine → Glycine + L-Proline | cytosol | - | pepD [b0237] or pepN [b0932] or pepB [b2523] or pepA [b4260] | -

Genes: puuE, gabT, patD, argB, argA, argE, astC, argD, argC, speD, pepD, pepN, pepB, pepA, astA, adiA, argH, argG, yihU, proA, proB, mtn, speF, speC, putA, proC, argF, argI, astB, astE, astD, speG, speE, sad, gabD

Subsystem: Arginine and proline metabolism